De Novo Triacylglycerol Biosynthesis TG(22:0/i-22:0/i-14:0) (PW144172)

Organism: Mus musculus
Category: Metabolic
Propagated by homology from PW037690

Reactions among these elements:
1. Dihydroxyacetone phosphate + NADH => Glycerol 3-phosphate + NAD; catalysed by Glycerol-3-phosphate dehydrogenase [NAD(+)], cytoplasmic (Gpd1)
2. Docosanoyl-CoA + Glycerol 3-phosphate => Coenzyme A + LysoPA(22:0/0:0); catalysed by Glycerol-3-phosphate acyltransferase (Gpam)
3. LysoPA(22:0/0:0) + Isodocosanoyl-CoA => Coenzyme A + PA(22:0/i-22:0); catalysed by 1-Acyl-sn-glycerol-3-phosphate acyltransferase (Agpat2)
4. PA(22:0/i-22:0) + Water => DG(22:0/i-22:0/0:0) + Phosphate; catalysed by Phosphatidate phosphatase (Lpin1)
5. DG(22:0/i-22:0/0:0) + Isotetradecanoyl-CoA => TG(22:0/i-22:0/i-14:0) + Coenzyme A; catalysed by Diacylglycerol O-acyltransferase

Proteins:
Glycerol-3-phosphate dehydrogenase [NAD(+)], cytoplasmic (Gpd1, P13707); Glycerol-3-phosphate dehydrogenase [NAD(+)], cytoplasmic (Gpd1, Q5DTS5); Glycerol-3-phosphate acyltransferase; 1-acyl-sn-glycerol-3-phosphate acyltransferase

Genes in the diagram:
Gpam, Agpat1, Lpin1, Dgat1

Metabolites:
Coenzyme A; DG(22:0/i-22:0/0:0); Dihydroxyacetone phosphate; Docosanoyl-CoA; Glycerol 3-phosphate; Hydrogen Ion; Isodocosanoyl-CoA; Isotetradecanoyl-CoA; LysoPA(22:0/0:0); NAD; NADH; PA(22:0/i-22:0); Phosphate; TG(22:0/i-22:0/i-14:0); Water

Summary:
A triglyceride (TG, triacylglycerol, TAG, or triacylglyceride) is an ester derived from glycerol and three fatty acids. Triglycerides are the main constituents of body fat in humans and other animals, as well as vegetable fat. They are also present in the blood to enable the bidirectional transference of adipose fat and blood glucose from the liver, and are a major component of human skin oils. (Wikipedia) De novo biosynthesis of triglycerides is also known as the phosphatidic acid pathway, and it is mainly associated with the liver and adipose tissue. All membrane-localized enzymes are coloured dark green in the image. First, dihydroxyacetone phosphate (or glycerone phosphate) from glycolysis is used by the cytosolic enzyme glycerol-3-phosphate dehydrogenase [NAD(+)] to synthesize sn-glycerol 3-phosphate. Second, the mitochondrial outer membrane enzyme glycerol-3-phosphate acyltransferase esterifies an acyl-group to the sn-1 position of sn-glycerol 3-phosphate to form 1-acyl-sn-glycerol 3-phosphate (lysophosphatidic acid or LPA). The next three steps are localized to the endoplasmic reticulum membrane. The enzyme 1-acyl-sn-glycerol-3-phosphate acyltransferase converts LPA into phosphatidic acid (1,2-diacyl-sn-glycerol 3-phosphate) by esterifying an acyl-group to the sn-2 position of the glycerol backbone. Next, magnesium-dependent phosphatidate phosphatase catalyzes the conversion of phosphatidic acid into diacylglycerol. Last, the enzyme diacylglycerol O-acyltransferase synthesizes triacylglycerol from diacylglycerol and a fatty acyl-CoA.